MD2 (SystemsBioinformatics/pub-data): Lipopolysaccharide Biosynthesis / Recycling
Organism: an organism or community that the file does not name
47 reactions and 33 genes.

1. Arabinose modified core oligosaccharide lipid A transport via ABC system (periplasm to extracellular)
   4-Amino-4-deoxy-L-arabinose modified core oligosaccharide lipid A [periplasm] + ATP [cytosol] + H2O [cytosol] => 4-Amino-4-deoxy-L-arabinose modified core oligosaccharide lipid A [extracellular space] + ADP [cytosol] + H+ [cytosol] + Phosphate [cytosol]
   Genes: BP3329 and BP0325 and BP2420 and BP0697
   MetaNetX MNXR95378

2. Core oligosaccharide lipid A transport via ABC system (periplasm)
   ATP [cytosol] + Core oligosaccharide lipid A [cytosol] + H2O [cytosol] => ADP [cytosol] + Core oligosaccharide lipid A [periplasm] + H+ [cytosol] + Phosphate [cytosol]
   Genes: BP2321
   MetaNetX MNXR96844

3. Core oligosaccharide lipid A transport via ABC system (periplasm to extracellular)
   ATP [cytosol] + Core oligosaccharide lipid A [periplasm] + H2O [cytosol] => ADP [cytosol] + Core oligosaccharide lipid A [extracellular space] + H+ [cytosol] + Phosphate [cytosol]
   Genes: BP3329 and BP0325 and BP2420 and BP0697
   MetaNetX MNXR96845

4. Core oligosaccharide lipid A:hexadecanoate transferase (n-C16:0) (extracellular membrane)
   Core oligosaccharide lipid A + H+ + Hexadecanoate (n-C16:0) => H2O + Hepta-acylated core oligosaccharide lipid A (E. coli)  (extracellular space)
   Genes: BP3006
   MetaNetX MNXR101078

5. Core oligosaccharide lipid A diphosphate transport via ABC system (periplasm to extracellular)
   ATP [cytosol] + Core oligosaccharide lipid A diphosphate [periplasm] + H2O [cytosol] => ADP [cytosol] + Core oligosaccharide lipid A diphosphate [extracellular space] + H+ [cytosol] + Phosphate [cytosol]
   Genes: BP3329 and BP0325 and BP2420 and BP0697
   MetaNetX MNXR96843

6. Enterobacterial common antigen (x4) core oligosaccharide lipid A transport via ABC system (periplasm to extracellular)
   ATP [cytosol] + (enterobacterial common antigen)x4 core oligosaccharide lipid A [periplasm] + H2O [cytosol] => ADP [cytosol] + (enterobacterial common antigen)x4 core oligosaccharide lipid A [extracellular space] + H+ [cytosol] + Phosphate [cytosol]
   Genes: BP3329 and BP0325 and BP2420 and BP0697
   MetaNetX MNXR97871

7. Endotoxin Synthesis (lauroyl transferase) (glucosediaminyl)
   Dodecanoyl-ACP (n-C12:0ACP) + KDO(2)-lipid IV(A) (glucosediaminyl) => Acyl carrier protein + KDO(2)-lipid IV(A) with laurate (glucosediaminyl)  (cytosol)
   Genes: BP3072
   MetaNetX MNXR97900

8. UDP-N-acetylglucosamine acyltransferase, EC 2.3.1.129
   (R)-3-Hydroxytetradecanoyl-[acyl-carrier protein] + UDP-N-acetyl-D-glucosamine <=> Acyl carrier protein + UDP-3-O-(3-hydroxytetradecanoyl)-N-acetylglucosamine  (cytosol)
   Genes: BP1431 and BP2440
   KEGG R04567; MetaNetX MNXR105028

9. UDP-3-O-acetylglucosamine deacetylase, EC 3.5.1.108
   H2O + UDP-3-O-(3-hydroxytetradecanoyl)-N-acetylglucosamine => Acetate + UDP-3-O-(3-hydroxytetradecanoyl)-D-glucosamine  (cytosol)
   Genes: BP3017
   KEGG R04587; MetaNetX MNXR105110

10. UDP-3-O-(3-hydroxymyristoyl)glucosamine acyltransferase, EC 2.3.1.191
   (R)-3-Hydroxytetradecanoyl-[acyl-carrier protein] + UDP-3-O-(3-hydroxytetradecanoyl)-D-glucosamine => Acyl carrier protein + H+ + UDP-2,3-bis(3-hydroxytetradecanoyl)glucosamine  (cytosol)
   Genes: BP1429
   KEGG R04550; MetaNetX MNXR105007

11. Lipid A disaccaride synthase, EC 2.4.1.182
   2,3-Bis(3-hydroxytetradecanoyl)-beta-D-glucosaminyl 1-phosphate + UDP-2,3-bis(3-hydroxytetradecanoyl)glucosamine => H+ + Lipid A Disaccharide + UDP  (cytosol)
   Genes: BP1432
   KEGG R04606; MetaNetX MNXR101119

12. Tetraacyldisaccharide 4'kinase, EC 2.7.1.130
   ATP + Lipid A Disaccharide => ADP + H+ + 2,3,2'3'-Tetrakis(beta-hydroxymyristoyl)-D-glucosaminyl-1,6-beta-D-glucosamine 1,4'-bisphosphate  (cytosol)
   Genes: BP2766
   KEGG R04657; MetaNetX MNXR104762

13. 3-deoxy-D-manno-octulosonic acid transferase, EC 2.4.99.12
   CMP-3-deoxy-D-manno-octulosonate + 2,3,2'3'-Tetrakis(beta-hydroxymyristoyl)-D-glucosaminyl-1,6-beta-D-glucosamine 1,4'-bisphosphate => CMP + H+ + KDO-lipid IV(A)  (cytosol)
   Genes: BP0095
   KEGG R04658; MetaNetX MNXR101683

14. 3-deoxy-D-manno-octulosonic acid transferase, EC 2.4.99.13
   CMP-3-deoxy-D-manno-octulosonate + KDO-lipid IV(A) => CMP + H+ + KDO(2)-lipid IV(A)  (cytosol)
   Genes: BP0095
   KEGG R05074, R06285; MetaNetX MNXR101684

15. Endotoxin Synthesis (lauroyl transferase), EC 2.3.1.241
   Dodecanoyl-ACP (n-C12:0ACP) + KDO(2)-lipid IV(A) => Acyl carrier protein + KDO(2)-lipid IV(A) with laurate  (cytosol)
   Genes: BP3072
   MetaNetX MNXR97899

16. UDP-sugar hydrolase, EC 3.6.1.54
   H2O + UDP-2,3-bis(3-hydroxytetradecanoyl)glucosamine => 2 H+ + 2,3-Bis(3-hydroxytetradecanoyl)-beta-D-glucosaminyl 1-phosphate + UMP  (cytosol)
   Genes: BP1905
   KEGG R04549; MetaNetX MNXR105170

17. UDP-galacturonate 4-epimerase
   NAD+ + UDPgalacturonate <=> 2 H+ + NADH + UDP-D-glucuronate  (cytosol)
   Genes: BP3149
   MetaNetX MNXR100147

18. Glucosyltransferase I (LPS core synthesis)
   Inner core oligosaccharide lipid A (E coli) + UDPglucose => Glucosyl-inner core oligosaccharide lipid A + H+ + UDP  (cytosol)
   Genes: BP2325
   MetaNetX MNXR100226

19. KDO(2)-lipid IV A transport via ABC system (periplasm to extracellular)
   ATP [cytosol] + H2O [cytosol] + KDO(2)-lipid IV(A) [periplasm] => ADP [cytosol] + H+ [cytosol] + KDO(2)-lipid IV(A) [extracellular space] + Phosphate [cytosol]
   Genes: BP3329 and BP0325 and BP2420 and BP0697
   MetaNetX MNXR100900

20. 3-deoxy -D-manno-octulosonic -acid 8-phosphate synthase, EC 2.5.1.55
   D-Arabinose 5-phosphate + H2O + Phosphoenolpyruvate => 3-Deoxy-D-manno-octulosonate 8-phosphate + Phosphate  (cytosol)
   Genes: BP2388
   KEGG R03254; MetaNetX MNXR100934

21. 3-deoxy-manno-octulosonate-8-phosphatase, EC 3.1.3.45
   H2O + 3-Deoxy-D-manno-octulosonate 8-phosphate => 3-Deoxy-D-manno-2-octulosonate + Phosphate  (cytosol)
   Genes: BP0700
   MetaNetX MNXR100933

22. 3-deoxy-manno-octulosonate cytidylyltransferase, EC 2.7.7.38
   CTP C9H12N3O14P3 + 3-Deoxy-D-manno-2-octulosonate => CMP-3-deoxy-D-manno-octulosonate + Diphosphate  (cytosol)
   Genes: BP2768
   MetaNetX MNXR100932

23. 4-amino-4-deoxy-L-arabinotransferase (LPS lipid A modification, periplasmic face of membrane))
   Heptosyl-glucosyl-heptosyl-heptosyl-kdo2-lipidA + Undecaprenyl phosphate-4-amino-4-deoxy-L-arabinose => 4-Amino-4-deoxy-L-arabinose modified core oligosaccharide lipid A (G. metallireducens, variant 1) + Undecaprenyl phosphate  (periplasm)
   Genes: BP0398
   MetaNetX MNXR100952

24. 4-amino-4-deoxy-L-arabinotransferase (LPS lipid A modification, periplasmic face of membrane))
   Heptosyl-glucosyl-heptosyl-heptosyl-kdo2-lipidA (glucosediamine) + Undecaprenyl phosphate-4-amino-4-deoxy-L-arabinose => 4-Amino-4-deoxy-L-arabinose modified core oligosaccharide lipid A (G. metallireducens, variant 2) + Undecaprenyl phosphate  (periplasm)
   Genes: BP0398
   MetaNetX MNXR100953

25. Lipid A transport via ABC system (periplasm)
   ATP [cytosol] + H2O [cytosol] + KDO(2)-lipid (A) [cytosol] => ADP [cytosol] + H+ [cytosol] + KDO(2)-lipid (A) [periplasm] + Phosphate [cytosol]
   Genes: BP2321
   MetaNetX MNXR101082

26. Lipid A transport via ABC system (periplasm to extracellular)
   ATP [cytosol] + H2O [cytosol] + KDO(2)-lipid (A) [periplasm] => ADP [cytosol] + H+ [cytosol] + KDO(2)-lipid (A) [extracellular space] + Phosphate [cytosol]
   Genes: BP3329 and BP0325 and BP2420 and BP0697
   MetaNetX MNXR101083

27. Lipid A:hexadecanoate transferase (n-C16:0) (extracellular membrane)
   H+ + Hexadecanoate (n-C16:0) + KDO(2)-lipid (A) => H2O + Hepta-acylated KDO(2)-lipid (A)  (extracellular space)
   Genes: BP3006
   MetaNetX MNXR101079

28. Phosphoethanolamine transferase (c-C16:1)
   KDO(2)-lipid (A) + Phosphatidylethanolamine (dihexadec-9enoyl, n-C16:1) => 1,2-Diacyl-sn-glycerol (dihexadec-9-enoyl, n-C16:1) + Phosphoethanolamine KDO(2)-lipid (A)  (periplasm)
   Genes: BP2327
   MetaNetX MNXR102499

29. Phosphoethanolamine lipid A transport via ABC system (periplasm to extracellular)
   ATP [cytosol] + Phosphoethanolamine KDO(2)-lipid (A) [periplasm] + H2O [cytosol] => ADP [cytosol] + Phosphoethanolamine KDO(2)-lipid (A) [extracellular space] + H+ [cytosol] + Phosphate [cytosol]
   Genes: BP3329 and BP0325 and BP2420 and BP0697
   MetaNetX MNXR97922

30. Phosphoethanolamine transferase (c-C16:1)
   KDO(2)-lipid (A) + Phosphatidylethanolamine (dioctadec-11-enoyl, n-C18:1) => 1,2-Diacyl-sn-glycerol (dioctadec-11-enoyl, n-C18:1) + Phosphoethanolamine KDO(2)-lipid (A)  (periplasm)
   Genes: BP2327
   MetaNetX MNXR102500

31. Lipid (cold) A transport via ABC system (periplasm)
   ATP [cytosol] + H2O [cytosol] + Cold adapted KDO(2)-lipid (A) [cytosol] => ADP [cytosol] + H+ [cytosol] + Cold adapted KDO(2)-lipid (A) [periplasm] + Phosphate [cytosol]
   Genes: BP2321
   MetaNetX MNXR101077

32. Cold lipid A transport via ABC system (periplasm to extracellular)
   ATP [cytosol] + H2O [cytosol] + Cold adapted KDO(2)-lipid (A) [periplasm] => ADP [cytosol] + H+ [cytosol] + Cold adapted KDO(2)-lipid (A) [extracellular space] + Phosphate [cytosol]
   Genes: BP3329 and BP0325 and BP2420 and BP0697
   MetaNetX MNXR96766

33. O16 antigen (x4) core oligosaccharide lipid A transport via ABC system (periplasm to extracellular)
   ATP [cytosol] + H2O [cytosol] + (O16 antigen)x4 core oligosaccharide lipid A [periplasm] => ADP [cytosol] + H+ [cytosol] + (O16 antigen)x4 core oligosaccharide lipid A [extracellular space] + Phosphate [cytosol]
   Genes: BP3329 and BP0325 and BP2420 and BP0697
   MetaNetX MNXR102075

34. Sedoheptulose 7-phosphate isomerase, EC 5.3.1.28
   Sedoheptulose 7-phosphate => D-Glycero-D-manno-heptose 7-phosphate  (cytosol)
   Genes: BP0388
   KEGG R05645, R09768; MetaNetX MNXR104235

35. D-glycero-D-manno-heptose 7-phosphate kinase
   ATP + D-Glycero-D-manno-heptose 7-phosphate => ADP + D-Glycero-D-manno-heptose 1,7-bisphosphate + H+  (cytosol)
   Genes: BP0954
   MetaNetX MNXR100379

36. D-glycero-D-manno-heptose 1,7-bisphosphate phosphatase
   D-Glycero-D-manno-heptose 1,7-bisphosphate + H2O => D-Glycero-D-manno-heptose 1-phosphate + Phosphate  (cytosol)
   Genes: BP0035
   MetaNetX MNXR100380

37. D-glycero-D-manno-hepose 1-phosphate adenyltransferase, EC 2.7.7.70
   ATP + D-Glycero-D-manno-heptose 1-phosphate + H+ => ADP-D-glycero-D-manno-heptose + Diphosphate  (cytosol)
   Genes: BP0954
   KEGG R05644; MetaNetX MNXR100378

38. ADP-D-glycero-D-manno-heptose epimerase, EC 5.1.3.20
   ADP-D-glycero-D-manno-heptose => ADP-L-glycero-D-manno-heptose  (cytosol)
   Genes: BP0955
   KEGG R05176; MetaNetX MNXR95551

39. Heptosyltransferase I (LPS core synthesis), EC 2.4.-.-
   ADP-L-glycero-D-manno-heptose + KDO(2)-lipid (A) => ADP + H+ + Heptosyl-kdo2-lipidA  (cytosol)
   Genes: BP0094
   MetaNetX MNXR100602

40. Heptosyltransferase II (LPS core synthesis), EC 2
   ADP-L-glycero-D-manno-heptose + Heptosyl-kdo2-lipidA => ADP + H+ + Heptosyl-heptosyl-kdo2-lipidA  (cytosol)
   Genes: BP2322
   MetaNetX MNXR100604

41. Glucosyltransferase (LPS core synthesis) (glucosyl-(1->4Hep1)-heptosyl-(1->3)-heptosyl-(1->5)-kdo2-lipidA)
   Heptosyl-heptosyl-kdo2-lipidA + UDPglucose => Glucosyl-heptosyl-heptosyl-kdo2-lipidA + H+ + UDP  (cytosol)
   Genes: BP2329
   MetaNetX MNXR100229

42. Heptosyltransferase II (LPS core synthesis) (glucosediaminyl)
   ADP-L-glycero-D-manno-heptose + Heptosyl-kdo2-lipidA (glucosediaminyl) => ADP + H+ + Heptosyl-heptosyl-kdo2-lipidA (glucosediaminyl)  (cytosol)
   Genes: BP2322
   MetaNetX MNXR100605

43. Glucosyltransferase (LPS core synthesis) (glucosediamine) (glucosyl-(1->4Hep1)-heptosyl-(1->3)-heptosyl-(1->5)-kdo2-lipidA)
   Heptosyl-heptosyl-kdo2-lipidA (glucosediaminyl) + UDPglucose => Glucosyl-heptosyl-heptosyl-kdo2-lipidA (glucosediamine) + H+ + UDP  (cytosol)
   Genes: BP2329
   MetaNetX MNXR100230

44. UDP-2-acetamido-2-deoxy-alpha-D-ribo-hexopyranos-3-ulose 3-aminotransferase
   L-Glutamate + UDP-2-acetamido-2-deoxy-alpha-D-ribo-hexopyranos-3-ulose <=> 2-Oxoglutarate + UDP-2-N-acetylglucose-2,3-diamine  (cytosol)
   Genes: BP0091
   MetaNetX MNXR105019

45. UDP-4''-ketopentose:UDP-4-amino-4-deoxy-L-arabinose aminotransferase, EC 2.6.1.87
   L-Glutamate + UDP-4-keto-pyranose <=> 2-Oxoglutarate + Uridine 5''-diphospho-{beta}-4-deoxy-4-amino-L-arabinose  (cytosol)
   Genes: BP0088
   KEGG R07659; MetaNetX MNXR105074

46. Undecaprenyl phosphate-L-Ara4FN transferase
   Undecaprenyl phosphate + Uridine 5''-diphospho-{beta}-4-deoxy-4-formamido-L-arabinose => Undecaprenyl phosphate-4-amino-4-formyl-L-arabinose + UDP  (cytosol)
   Genes: BP0399
   MetaNetX MNXR105133

47. UDP-N-2,N-3-di-(3-hydroxyacyl)glucosediamine pyrophosphatase
   H2O + UDP-2,3-bis(3-hydroxytetradecanoyl)glucosediamine => 2 H+ + 2,3-Bis(3-hydroxytetradecanoyl)-beta-D-glucosediamine 1-phosphate + UMP  (cytosol)
   Genes: BP2376
   MetaNetX MNXR105171